AGORA 1.03 Anaerobaculum hydrogeniformans OS1, ATCC BAA-1850: Peptide metabolism
Organism: Anaerobaculum hydrogeniformans OS1, ATCC BAA-1850
18 reactions and 3 genes.

- L-alanyl-L-aspartate + Water <-> L-alanine + L-aspartate(1-) in the cytosol. Hydrolysis of L-alanyl-L-aspartate, encoded by 592015.5.peg.1077 or 592015.5.peg.1550 or 592015.5.peg.1900.
- L-alanyl-L-glutamine + Water <-> L-alanine + L-glutamine in the cytosol. Hydrolysis of L-alanyl-L-glutamine, encoded by 592015.5.peg.1077 or 592015.5.peg.1550 or 592015.5.peg.1900.
- L-alanyl-L-glutamate + Water <-> L-alanine + L-glutamate(1-) in the cytosol. Hydrolysis of L-alanyl-L-glutamate, encoded by 592015.5.peg.1077 or 592015.5.peg.1550 or 592015.5.peg.1900.
- L-alanylglycine + Water <-> L-alanine + Glycine in the cytosol. Hydrolysis of L-alanylglycine, encoded by 592015.5.peg.1077 or 592015.5.peg.1550 or 592015.5.peg.1900.
- L-alanyl-L-histidine + Water <-> L-alanine + L-histidine in the cytosol. Hydrolysis of L-alanyl-L-histidine, encoded by 592015.5.peg.1077 or 592015.5.peg.1550 or 592015.5.peg.1900.
- L-alanyl-L-leucine + Water <-> L-alanine + L-leucine in the cytosol. Hydrolysis of L-alanyl-L-leucine, encoded by 592015.5.peg.1077 or 592015.5.peg.1550 or 592015.5.peg.1900.
- L-alanyl-L-threonine + Water <-> L-alanine + L-threonine in the cytosol. Hydrolysis of L-alanyl-L-threonine, encoded by 592015.5.peg.1077 or 592015.5.peg.1550 or 592015.5.peg.1900.
- Water + L-methionyl-L-alanine <-> L-alanine + L-methionine in the cytosol. Hydrolysis of L-methionyl-L-alanine, encoded by 592015.5.peg.1077 or 592015.5.peg.1550 or 592015.5.peg.1900.
- Glycyl-L-methionine + Water <-> Glycine + L-methionine in the cytosol. Hydrolysis of Glycyl-L-methionine, encoded by 592015.5.peg.1077 or 592015.5.peg.1550 or 592015.5.peg.1900.
- Glycyl-L-asparagine + Water <-> L-asparagine + Glycine in the cytosol. Hydrolysis of Glycyl-L-asparagine, encoded by 592015.5.peg.1077 or 592015.5.peg.1550 or 592015.5.peg.1900.
- Glycyl-L-aspartate + Water <-> L-aspartate(1-) + Glycine in the cytosol. Hydrolysis of Glycyl-L-aspartate, encoded by 592015.5.peg.1077 or 592015.5.peg.1550 or 592015.5.peg.1900.
- Glycyl-L-glutamine + Water <-> L-glutamine + Glycine in the cytosol. Hydrolysis of Glycyl-L-glutamine, encoded by 592015.5.peg.1077 or 592015.5.peg.1550 or 592015.5.peg.1900.
- Glycyl-L-glutamate + Water <-> L-glutamate(1-) + Glycine in the cytosol. Hydrolysis of Glycyl-L-glutamate, encoded by 592015.5.peg.1077 or 592015.5.peg.1550 or 592015.5.peg.1900.
- Glycylleucine + Water <-> Glycine + L-leucine in the cytosol. Hydrolysis of Glycylleucine (EC 3.4.11.2), encoded by 592015.5.peg.1077 or 592015.5.peg.1550 or 592015.5.peg.1900.
- Glycylphenylalanine + Water <-> Glycine + L-phenylalanine in the cytosol. Hydrolysis of Glycylphenylalanine (EC 3.4.11.2, 3.4.13), encoded by 592015.5.peg.1077 or 592015.5.peg.1550 or 592015.5.peg.1900.
- Glycylproline + Water <-> Glycine + L-proline in the cytosol. Hydrolysis of Prolylglycine (EC 3.4.13.18), encoded by 592015.5.peg.1077 or 592015.5.peg.1550 or 592015.5.peg.1900.
- Glycyl-L-tyrosine + Water <-> Glycine + L-tyrosine in the cytosol. Hydrolysis of Glycyl-L-tyrosine, encoded by 592015.5.peg.1077 or 592015.5.peg.1550 or 592015.5.peg.1900.
- Gly-Cys + Water -> L-cysteine + Glycine in the cytosol. Gly-Cys aminopeptidase, encoded by 592015.5.peg.1077 or 592015.5.peg.1550 or 592015.5.peg.1900.